Model Exported from COBRA Toolbox (hongzhonglu/yeast_GEM_multi_omics_analysis): Transport [erm, gm]
Organism: Saccharomyces cerevisiae S288C
32 reactions and 1 gene.

1. diglyceride (1-16:0, 2-16:1) transport, ER membrane-Golgi membrane (r_3789)
   diglyceride (1-16:0, 2-16:1) (s_2967) ⇌ diglyceride (1-16:0, 2-16:1) (s_2996)  (cytoplasm)

2. diglyceride (1-16:1, 2-16:1) transport, ER membrane-Golgi membrane (r_3790)
   diglyceride (1-16:1, 2-16:1) (s_2969) ⇌ diglyceride (1-16:1, 2-16:1) (s_3000)  (cytoplasm)

3. diglyceride (1-18:0, 2-16:1) transport, ER membrane-Golgi membrane (r_3791)
   diglyceride (1-18:0, 2-16:1) (s_2971) ⇌ diglyceride (1-18:0, 2-16:1) (s_3004)  (cytoplasm)

4. diglyceride (1-18:1, 2-16:1) transport, ER membrane-Golgi membrane (r_3792)
   diglyceride (1-18:1, 2-16:1) (s_2973) ⇌ diglyceride (1-18:1, 2-16:1) (s_3008)  (cytoplasm)

5. diglyceride (1-16:0, 2-18:1) transport, ER membrane-Golgi membrane (r_3793)
   diglyceride (1-16:0, 2-18:1) (s_2968) ⇌ diglyceride (1-16:0, 2-18:1) (s_2998)  (cytoplasm)

6. diglyceride (1-16:1, 2-18:1) transport, ER membrane-Golgi membrane (r_3794)
   diglyceride (1-16:1, 2-18:1) (s_2970) ⇌ diglyceride (1-16:1, 2-18:1) (s_3002)  (cytoplasm)

7. diglyceride (1-18:0, 2-18:1) transport, ER membrane-Golgi membrane (r_3795)
   diglyceride (1-18:0, 2-18:1) (s_2972) ⇌ diglyceride (1-18:0, 2-18:1) (s_3006)  (cytoplasm)

8. diglyceride (1-18:1, 2-18:1) transport, ER membrane-Golgi membrane (r_3796)
   diglyceride (1-18:1, 2-18:1) (s_2974) ⇌ diglyceride (1-18:1, 2-18:1) (s_3010)  (cytoplasm)

9. phosphatidate (1-16:0, 2-16:1) transport, ER membrane-Golgi membrane (r_3797)
   phosphatidate (1-16:0, 2-16:1) (s_2954) ⇌ phosphatidate (1-16:0, 2-16:1) (s_2993)  (cytoplasm)

10. phosphatidate (1-16:1, 2-16:1) transport, ER membrane-Golgi membrane (r_3798)
   phosphatidate (1-16:1, 2-16:1) (s_2956) ⇌ phosphatidate (1-16:1, 2-16:1) (s_2999)  (cytoplasm)

11. phosphatidate (1-18:0, 2-16:1) transport, ER membrane-Golgi membrane (r_3799)
   phosphatidate (1-18:0, 2-16:1) (s_2958) ⇌ phosphatidate (1-18:0, 2-16:1) (s_3003)  (cytoplasm)

12. phosphatidate (1-18:1, 2-16:1) transport, ER membrane-Golgi membrane (r_3800)
   phosphatidate (1-18:1, 2-16:1) (s_2960) ⇌ phosphatidate (1-18:1, 2-16:1) (s_3007)  (cytoplasm)

13. phosphatidate (1-16:0, 2-18:1) transport, ER membrane-Golgi membrane (r_3801)
   phosphatidate (1-16:0, 2-18:1) (s_2955) ⇌ phosphatidate (1-16:0, 2-18:1) (s_2997)  (cytoplasm)

14. phosphatidate (1-16:1, 2-18:1) transport, ER membrane-Golgi membrane (r_3802)
   phosphatidate (1-16:1, 2-18:1) (s_2957) ⇌ phosphatidate (1-16:1, 2-18:1) (s_3001)  (cytoplasm)

15. phosphatidate (1-18:0, 2-18:1) transport, ER membrane-Golgi membrane (r_3803)
   phosphatidate (1-18:0, 2-18:1) (s_2959) ⇌ phosphatidate (1-18:0, 2-18:1) (s_3005)  (cytoplasm)

16. phosphatidate (1-18:1, 2-18:1) transport, ER membrane-Golgi membrane (r_3804)
   phosphatidate (1-18:1, 2-18:1) (s_2961) ⇌ phosphatidate (1-18:1, 2-18:1) (s_3009)  (cytoplasm)

17. 1-phosphatidyl-1D-myo-inositol (1-16:0, 2-16:1) transport, ER membrane-Golgi membrane (r_3805)
   1-phosphatidyl-1D-myo-inositol (1-16:0, 2-16:1) (s_3118) ⇌ 1-phosphatidyl-1D-myo-inositol (1-16:0, 2-16:1) (s_3358)  (cytoplasm)

18. 1-phosphatidyl-1D-myo-inositol (1-16:1, 2-16:1) transport, ER membrane-Golgi membrane (r_3806)
   1-phosphatidyl-1D-myo-inositol (1-16:1, 2-16:1) (s_3119) ⇌ 1-phosphatidyl-1D-myo-inositol (1-16:1, 2-16:1) (s_3362)  (cytoplasm)

19. 1-phosphatidyl-1D-myo-inositol (1-18:0, 2-16:1) transport, ER membrane-Golgi membrane (r_3807)
   1-phosphatidyl-1D-myo-inositol (1-18:0, 2-16:1) (s_3120) ⇌ 1-phosphatidyl-1D-myo-inositol (1-18:0, 2-16:1) (s_3364)  (cytoplasm)

20. 1-phosphatidyl-1D-myo-inositol (1-18:1, 2-16:1) transport, ER membrane-Golgi membrane (r_3808)
   1-phosphatidyl-1D-myo-inositol (1-18:1, 2-16:1) (s_3121) ⇌ 1-phosphatidyl-1D-myo-inositol (1-18:1, 2-16:1) (s_3366)  (cytoplasm)

21. 1-phosphatidyl-1D-myo-inositol (1-16:0, 2-18:1) transport, ER membrane-Golgi membrane (r_3809)
   1-phosphatidyl-1D-myo-inositol (1-16:0, 2-18:1) (s_3122) ⇌ 1-phosphatidyl-1D-myo-inositol (1-16:0, 2-18:1) (s_3368)  (cytoplasm)

22. 1-phosphatidyl-1D-myo-inositol (1-16:1, 2-18:1) transport, ER membrane-Golgi membrane (r_3810)
   1-phosphatidyl-1D-myo-inositol (1-16:1, 2-18:1) (s_3123) ⇌ 1-phosphatidyl-1D-myo-inositol (1-16:1, 2-18:1) (s_3370)  (cytoplasm)

23. 1-phosphatidyl-1D-myo-inositol (1-18:0, 2-18:1) transport, ER membrane-Golgi membrane (r_3811)
   1-phosphatidyl-1D-myo-inositol (1-18:0, 2-18:1) (s_3124) ⇌ 1-phosphatidyl-1D-myo-inositol (1-18:0, 2-18:1) (s_3372)  (cytoplasm)

24. 1-phosphatidyl-1D-myo-inositol (1-18:1, 2-18:1) transport, ER membrane-Golgi membrane (r_3812)
   1-phosphatidyl-1D-myo-inositol (1-18:1, 2-18:1) (s_3125) ⇌ 1-phosphatidyl-1D-myo-inositol (1-18:1, 2-18:1) (s_3374)  (cytoplasm)

25. phosphatidylethanolamine (1-16:0, 2-16:1) transport, Golgi membrane-ER membrane (r_3821)
   phosphatidylethanolamine (1-16:0, 2-16:1) (s_3148) ⇌ phosphatidylethanolamine (1-16:0, 2-16:1) (s_3181)  (cytoplasm)
   Genes: DRS2

26. phosphatidylethanolamine (1-16:1, 2-16:1) transport, Golgi membrane-ER membrane (r_3822)
   phosphatidylethanolamine (1-16:1, 2-16:1) (s_3150) ⇌ phosphatidylethanolamine (1-16:1, 2-16:1) (s_3185)  (cytoplasm)
   Genes: DRS2

27. phosphatidylethanolamine (1-18:0, 2-16:1) transport, Golgi membrane-ER membrane (r_3823)
   phosphatidylethanolamine (1-18:0, 2-16:1) (s_3152) ⇌ phosphatidylethanolamine (1-18:0, 2-16:1) (s_3187)  (cytoplasm)
   Genes: DRS2

28. phosphatidylethanolamine (1-18:1, 2-16:1) transport, Golgi membrane-ER membrane (r_3824)
   phosphatidylethanolamine (1-18:1, 2-16:1) (s_3154) ⇌ phosphatidylethanolamine (1-18:1, 2-16:1) (s_3189)  (cytoplasm)
   Genes: DRS2

29. phosphatidylethanolamine (1-16:0, 2-18:1) transport, Golgi membrane-ER membrane (r_3825)
   phosphatidylethanolamine (1-16:0, 2-18:1) (s_3156) ⇌ phosphatidylethanolamine (1-16:0, 2-18:1) (s_3191)  (cytoplasm)
   Genes: DRS2

30. phosphatidylethanolamine (1-16:1, 2-18:1) transport, Golgi membrane-ER membrane (r_3826)
   phosphatidylethanolamine (1-16:1, 2-18:1) (s_3158) ⇌ phosphatidylethanolamine (1-16:1, 2-18:1) (s_3193)  (cytoplasm)
   Genes: DRS2

31. phosphatidylethanolamine (1-18:0, 2-18:1) transport, Golgi membrane-ER membrane (r_3827)
   phosphatidylethanolamine (1-18:0, 2-18:1) (s_3160) ⇌ phosphatidylethanolamine (1-18:0, 2-18:1) (s_3195)  (cytoplasm)
   Genes: DRS2

32. phosphatidylethanolamine (1-18:1, 2-18:1) transport, Golgi membrane-ER membrane (r_3828)
   phosphatidylethanolamine (1-18:1, 2-18:1) (s_3162) ⇌ phosphatidylethanolamine (1-18:1, 2-18:1) (s_3197)  (cytoplasm)
   Genes: DRS2